AGORA2 Escherichia coli O113 H21 str CL 3: Transport, periplasmatic (part 1 of 5)
Organism: Escherichia coli O113 H21 str CL 3
1147 reactions.

1. 1,5-Diaminopentane diffusion extracellular to periplasm
   1,5-Diaminopentane [extracellular space] ⇌ 1,5-Diaminopentane [periplasm]

2. Lysine/Cadaverine antiporter, periplasmatic
   1,5-Diaminopentane [cytosol] + H+ [periplasm] + L-lysine [periplasm] ⇌ 1,5-Diaminopentane [periplasm] + H+ [cytosol] + L-lysine [cytosol]

3. L-lysine reversible transport via proton symport, periplasmatic
   H+ [periplasm] + L-lysine [periplasm] ⇌ H+ [cytosol] + L-lysine [cytosol]

4. L-lysine transport out via proton antiport (cytoplasm to extracellular), periplasmatic
   H+ [periplasm] + L-lysine [cytosol] → H+ [cytosol] + L-lysine [periplasm]

5. L-lysine diffusion extracellular to periplasm
   L-lysine [extracellular space] ⇌ L-lysine [periplasm]

6. 1,5-Diaminopentane (cadaverine) export, periplasmatic
   1,5-Diaminopentane [cytosol] → 1,5-Diaminopentane [periplasm]

7. 1-hydroxy S-ibuprofen-glucuronide diffusion extracellular to periplasm
   1-hydroxy S-ibuprofen-glucuronide [extracellular space] ⇌ 1-hydroxy S-ibuprofen-glucuronide [periplasm]

8. Glucuronate transport in via proton symport (in),1-hydroxy S-ibuprofen-glucuronide, periplasmatic
   1-hydroxy S-ibuprofen-glucuronide [periplasm] + H+ [periplasm] → 1-hydroxy S-ibuprofen-glucuronide [cytosol] + H+ [cytosol]

9. beta-glucuronidase reaction product export,1-hydroxy S-ibuprofen, periplasmatic
   1-hydroxy S-ibuprofen [cytosol] → 1-hydroxy S-ibuprofen [periplasm]

10. 1-hydroxy S-ibuprofen diffusion extracellular to periplasm
   1-hydroxy S-ibuprofen [extracellular space] ⇌ 1-hydroxy S-ibuprofen [periplasm]

11. 1-OH-midazolam-glucuronide diffusion extracellular to periplasm
   1-OH-midazolam-glucuronide [extracellular space] ⇌ 1-OH-midazolam-glucuronide [periplasm]

12. Glucuronate transport in via proton symport 1-OH-midazolam-glucuronide, periplasmatic
   1-OH-midazolam-glucuronide [periplasm] + H+ [periplasm] → 1-OH-midazolam-glucuronide [cytosol] + H+ [cytosol]

13. beta-glucuronidase reaction product export 1-OH-midazolam, periplasmatic
   1-OH-midazolam [cytosol] → 1-OH-midazolam [periplasm]

14. 1-OH-midazolam diffusion extracellular to periplasm
   1-OH-midazolam [extracellular space] ⇌ 1-OH-midazolam [periplasm]

15. 2-Dehydro-3-deoxy-D-gluconate diffusion extracellular to periplasm
   2-Dehydro-3-deoxy-D-gluconate [extracellular space] ⇌ 2-Dehydro-3-deoxy-D-gluconate [periplasm]

16. 2-dehydro-3-deoxy-D-gluconate transport via proton symport, reversible, periplasmatic
   2-Dehydro-3-deoxy-D-gluconate [periplasm] + H+ [periplasm] ⇌ 2-Dehydro-3-deoxy-D-gluconate [cytosol] + H+ [cytosol]

17. 2-Demethylmenaquinone 8 diffusion extracellular to periplasm
   2-Demethylmenaquinone 8 [extracellular space] ⇌ 2-Demethylmenaquinone 8 [periplasm]

18. 2-Demethylmenaquinone 8 uptake via ABC transporter, periplasmatic
   2-Demethylmenaquinone 8 [periplasm] + ATP [cytosol] + H2O [cytosol] → 2-Demethylmenaquinone 8 [cytosol] + ADP [cytosol] + H+ [cytosol] + phosphate [cytosol]

19. 2-hydroxy-atorvastatin-acyl-glucuronide diffusion extracellular to periplasm
   2-hydroxy-atorvastatin-acyl-glucuronide [extracellular space] ⇌ 2-hydroxy-atorvastatin-acyl-glucuronide [periplasm]

20. Glucuronate transport in via proton symport 2-hydroxy-atorvastatin-acyl-glucuronide, periplasmatic
   2-hydroxy-atorvastatin-acyl-glucuronide [periplasm] + H+ [periplasm] → 2-hydroxy-atorvastatin-acyl-glucuronide [cytosol] + H+ [cytosol]

21. beta-glucuronidase reaction product export 2-hydroxy-atorvastatin-acid / ortho-hydroxy-atorvastatin acid, periplasmatic
   2-hydroxy-atorvastatin-acid / ortho-hydroxy-atorvastatin acid [cytosol] → 2-hydroxy-atorvastatin-acid / ortho-hydroxy-atorvastatin acid [periplasm]

22. 2-hydroxy-atorvastatin-acid / ortho-hydroxy-atorvastatin acid diffusion extracellular to periplasm
   2-hydroxy-atorvastatin-acid / ortho-hydroxy-atorvastatin acid [extracellular space] ⇌ 2-hydroxy-atorvastatin-acid / ortho-hydroxy-atorvastatin acid [periplasm]

23. 2-hydroxy-atorvastatin-lactone-glucuronide diffusion extracellular to periplasm
   2-hydroxy-atorvastatin-lactone-glucuronide [extracellular space] ⇌ 2-hydroxy-atorvastatin-lactone-glucuronide [periplasm]

24. Glucuronate transport in via proton symport 2-hydroxy-atorvastatin-lactone-glucuronide, periplasmatic
   2-hydroxy-atorvastatin-lactone-glucuronide [periplasm] + H+ [periplasm] → 2-hydroxy-atorvastatin-lactone-glucuronide [cytosol] + H+ [cytosol]

25. beta-glucuronidase reaction product export 2-hydroxy-atorvastatin-lactone / ortho-hydroxy-atorvastatin lactone, periplasmatic
   2-hydroxy-atorvastatin-lactone / ortho-hydroxy-atorvastatin lactone [cytosol] → 2-hydroxy-atorvastatin-lactone / ortho-hydroxy-atorvastatin lactone [periplasm]

26. 2-hydroxy-atorvastatin-lactone / ortho-hydroxy-atorvastatin lactone diffusion extracellular to periplasm
   2-hydroxy-atorvastatin-lactone / ortho-hydroxy-atorvastatin lactone [extracellular space] ⇌ 2-hydroxy-atorvastatin-lactone / ortho-hydroxy-atorvastatin lactone [periplasm]

27. 2-hydroxy S-ibuprofen-glucuronide diffusion extracellular to periplasm
   2-hydroxy S-ibuprofen-glucuronide [extracellular space] ⇌ 2-hydroxy S-ibuprofen-glucuronide [periplasm]

28. Glucuronate transport in via proton symport (in),2-hydroxy S-ibuprofen-glucuronide, periplasmatic
   2-hydroxy S-ibuprofen-glucuronide [periplasm] + H+ [periplasm] → 2-hydroxy S-ibuprofen-glucuronide [cytosol] + H+ [cytosol]

29. beta-glucuronidase reaction product export,2-hydroxy-S-ibuprofen, periplasmatic
   2-hydroxy-S-ibuprofen [cytosol] → 2-hydroxy-S-ibuprofen [periplasm]

30. 2-hydroxy-S-ibuprofen diffusion extracellular to periplasm
   2-hydroxy-S-ibuprofen [extracellular space] ⇌ 2-hydroxy-S-ibuprofen [periplasm]

31. 2-Hydroxyphenylacetate diffusion extracellular to periplasm
   2-Hydroxyphenylacetate [extracellular space] ⇌ 2-Hydroxyphenylacetate [periplasm]

32. 2-Hydroxyphenylacetate transport in via proton symport reversible, periplasmatic
   2-Hydroxyphenylacetate [periplasm] + H+ [periplasm] ⇌ 2-Hydroxyphenylacetate [cytosol] + H+ [cytosol]

33. 2-Oxobutanoate diffusion extracellular to periplasm
   2-Oxobutanoate [extracellular space] ⇌ 2-Oxobutanoate [periplasm]

34. 2-Oxobutanoate transport via proton symport, reversible, periplasmatic
   2-Oxobutanoate [periplasm] + H+ [periplasm] ⇌ 2-Oxobutanoate [cytosol] + H+ [cytosol]

35. 2-Hydroxy Carbamazepine Glucuronide diffusion extracellular to periplasm
   2-Hydroxy Carbamazepine Glucuronide [extracellular space] ⇌ 2-Hydroxy Carbamazepine Glucuronide [periplasm]

36. Glucuronate transport in via proton symport 2-Hydroxy Carbamazepine Glucuronide, periplasmatic
   2-Hydroxy Carbamazepine Glucuronide [periplasm] + H+ [periplasm] → 2-Hydroxy Carbamazepine Glucuronide [cytosol] + H+ [cytosol]

37. beta-glucuronidase reaction product export 2-Hydroxycarbamazepine, periplasmatic
   2-Hydroxycarbamazepine [cytosol] → 2-Hydroxycarbamazepine [periplasm]

38. 2-Hydroxycarbamazepine diffusion extracellular to periplasm
   2-Hydroxycarbamazepine [extracellular space] ⇌ 2-Hydroxycarbamazepine [periplasm]

39. 2-Hydroxymetronidazole Glucuronide diffusion extracellular to periplasm
   2-Hydroxymetronidazole Glucuronide [extracellular space] ⇌ 2-Hydroxymetronidazole Glucuronide [periplasm]

40. Glucuronate transport in via proton symport 2-Hydroxymetronidazole Glucuronide, periplasmatic
   2-Hydroxymetronidazole Glucuronide [periplasm] + H+ [periplasm] → 2-Hydroxymetronidazole Glucuronide [cytosol] + H+ [cytosol]

41. beta-glucuronidase reaction product export 2-Hydroxymetronidazole, periplasmatic
   2-Hydroxymetronidazole [cytosol] → 2-Hydroxymetronidazole [periplasm]

42. 2-Hydroxymetronidazole diffusion extracellular to periplasm
   2-Hydroxymetronidazole [extracellular space] ⇌ 2-Hydroxymetronidazole [periplasm]

43. (3,4-dihydroxyphenyl)acetate diffusion extracellular to periplasm
   (3,4-dihydroxyphenyl)acetate [extracellular space] ⇌ (3,4-dihydroxyphenyl)acetate [periplasm]

44. (3,4-dihydroxyphenyl)acetate transport in via proton symport reversible, periplasmatic
   (3,4-dihydroxyphenyl)acetate [periplasm] + H+ [periplasm] ⇌ (3,4-dihydroxyphenyl)acetate [cytosol] + H+ [cytosol]

45. 3-hydroxy S-ibuprofen-glucuronide diffusion extracellular to periplasm
   3-hydroxy S-ibuprofen-glucuronide [extracellular space] ⇌ 3-hydroxy S-ibuprofen-glucuronide [periplasm]

46. Glucuronate transport in via proton symport (in),3-hydroxy S-ibuprofen-glucuronide, periplasmatic
   3-hydroxy S-ibuprofen-glucuronide [periplasm] + H+ [periplasm] → 3-hydroxy S-ibuprofen-glucuronide [cytosol] + H+ [cytosol]

47. beta-glucuronidase reaction product export,3-hydroxy S-ibuprofen, periplasmatic
   3-hydroxy S-ibuprofen [cytosol] → 3-hydroxy S-ibuprofen [periplasm]

48. 3-hydroxy S-ibuprofen diffusion extracellular to periplasm
   3-hydroxy S-ibuprofen [extracellular space] ⇌ 3-hydroxy S-ibuprofen [periplasm]

49. 3-Hydroxyphenylacetate diffusion extracellular to periplasm
   3-Hydroxyphenylacetate [extracellular space] ⇌ 3-Hydroxyphenylacetate [periplasm]

50. 3-Hydroxyphenylacetate transport in via proton symport reversible, periplasmatic
   3-Hydroxyphenylacetate [periplasm] + H+ [periplasm] ⇌ 3-Hydroxyphenylacetate [cytosol] + H+ [cytosol]

51. beta-glucuronidase reaction product export 3-methoxy-acetaminophen, periplasmatic
   3-methoxy-acetaminophen [cytosol] → 3-methoxy-acetaminophen [periplasm]

52. 3-methoxy-acetaminophen diffusion extracellular to periplasm
   3-methoxy-acetaminophen [extracellular space] ⇌ 3-methoxy-acetaminophen [periplasm]

53. 3-Hydroxy Carbamazepine Glucuronide diffusion extracellular to periplasm
   3-Hydroxy Carbamazepine Glucuronide [extracellular space] ⇌ 3-Hydroxy Carbamazepine Glucuronide [periplasm]

54. Glucuronate transport in via proton symport 3-Hydroxy Carbamazepine Glucuronide, periplasmatic
   3-Hydroxy Carbamazepine Glucuronide [periplasm] + H+ [periplasm] → 3-Hydroxy Carbamazepine Glucuronide [cytosol] + H+ [cytosol]

55. beta-glucuronidase reaction product export 3-Hydroxycarbamazepine, periplasmatic
   3-Hydroxycarbamazepine [cytosol] → 3-Hydroxycarbamazepine [periplasm]

56. 3-Hydroxycarbamazepine diffusion extracellular to periplasm
   3-Hydroxycarbamazepine [extracellular space] ⇌ 3-Hydroxycarbamazepine [periplasm]

57. 3-Hydroxydesloratadine Glucuronide diffusion extracellular to periplasm
   3-Hydroxydesloratadine Glucuronide [extracellular space] ⇌ 3-Hydroxydesloratadine Glucuronide [periplasm]

58. Glucuronate transport in via proton symport 3-Hydroxydesloratadine Glucuronide, periplasmatic
   3-Hydroxydesloratadine Glucuronide [periplasm] + H+ [periplasm] → 3-Hydroxydesloratadine Glucuronide [cytosol] + H+ [cytosol]

59. beta-glucuronidase reaction product export 3-Hydroxydesloratadine, periplasmatic
   3-Hydroxydesloratadine [cytosol] → 3-Hydroxydesloratadine [periplasm]

60. 3-Hydroxydesloratadine diffusion extracellular to periplasm
   3-Hydroxydesloratadine [extracellular space] ⇌ 3-Hydroxydesloratadine [periplasm]

61. 3-Hydroxy N-Desethylamiodarone Glucuronide (3-Hydroxy_MDEA_Glc) (M15) diffusion extracellular to periplasm
   3-Hydroxy N-Desethylamiodarone Glucuronide (3-Hydroxy_MDEA_Glc) (M15) [extracellular space] ⇌ 3-Hydroxy N-Desethylamiodarone Glucuronide (3-Hydroxy_MDEA_Glc) (M15) [periplasm]

62. Glucuronate transport in via proton symport 3-Hydroxy N-Desethylamiodarone Glucuronide (3-Hydroxy_MDEA_Glc) (M15), periplasmatic
   3-Hydroxy N-Desethylamiodarone Glucuronide (3-Hydroxy_MDEA_Glc) (M15) [periplasm] + H+ [periplasm] → 3-Hydroxy N-Desethylamiodarone Glucuronide (3-Hydroxy_MDEA_Glc) (M15) [cytosol] + H+ [cytosol]

63. beta-glucuronidase reaction product export 3-Hydroxy N-Desethylamiodarone (3-Hydroxy_MDEA) (M8), periplasmatic
   3-Hydroxy N-Desethylamiodarone (3-Hydroxy_MDEA) (M8) [cytosol] → 3-Hydroxy N-Desethylamiodarone (3-Hydroxy_MDEA) (M8) [periplasm]

64. 3-Hydroxy N-Desethylamiodarone (3-Hydroxy_MDEA) (M8) diffusion extracellular to periplasm
   3-Hydroxy N-Desethylamiodarone (3-Hydroxy_MDEA) (M8) [extracellular space] ⇌ 3-Hydroxy N-Desethylamiodarone (3-Hydroxy_MDEA) (M8) [periplasm]

65. 3-Hydroxymorphinan O-Glucuronide diffusion extracellular to periplasm
   3-Hydroxymorphinan O-Glucuronide [extracellular space] ⇌ 3-Hydroxymorphinan O-Glucuronide [periplasm]

66. Glucuronate transport in via proton symport 3-Hydroxymorphinan O-Glucuronide, periplasmatic
   3-Hydroxymorphinan O-Glucuronide [periplasm] + H+ [periplasm] → 3-Hydroxymorphinan O-Glucuronide [cytosol] + H+ [cytosol]

67. beta-glucuronidase reaction product export 3-Hydroxymorphinan, periplasmatic
   3-Hydroxymorphinan [cytosol] → 3-Hydroxymorphinan [periplasm]

68. 3-Hydroxymorphinan diffusion extracellular to periplasm
   3-Hydroxymorphinan [extracellular space] ⇌ 3-Hydroxymorphinan [periplasm]

69. 4-Aminobutanoate diffusion extracellular to periplasm
   4-Aminobutanoate [extracellular space] ⇌ 4-Aminobutanoate [periplasm]

70. 4-aminobutyrate reversible transport in via proton symport, irreversible, periplasmatic
   4-Aminobutanoate [periplasm] + H+ [periplasm] → 4-Aminobutanoate [cytosol] + H+ [cytosol]

71. 4-aminobutyrate/glutamate antiport, periplasmatic
   4-Aminobutanoate [cytosol] + L-glutamate [periplasm] ⇌ 4-Aminobutanoate [periplasm] + L-glutamate [cytosol]

72. 4-Aminobenzoate diffusion extracellular to periplasm
   4-Aminobenzoate [extracellular space] ⇌ 4-Aminobenzoate [periplasm]

73. 4-aminobenzoic acid transport via proton symport, periplasmatic
   4-Aminobenzoate [periplasm] + H+ [periplasm] → 4-Aminobenzoate [cytosol] + H+ [cytosol]

74. 4-Dehydroxytempol 1-O-Glucuronide diffusion extracellular to periplasm
   4-Dehydroxytempol 1-O-Glucuronide [extracellular space] ⇌ 4-Dehydroxytempol 1-O-Glucuronide [periplasm]

75. Glucuronate transport in via proton symport 4-Dehydroxytempol 1-O-Glucuronide, periplasmatic
   4-Dehydroxytempol 1-O-Glucuronide [periplasm] + H+ [periplasm] → 4-Dehydroxytempol 1-O-Glucuronide [cytosol] + H+ [cytosol]

76. beta-glucuronidase reaction product export 4-Dehydroxytempol, periplasmatic
   4-Dehydroxytempol [cytosol] → 4-Dehydroxytempol [periplasm]

77. 4-Dehydroxytempol diffusion extracellular to periplasm
   4-Dehydroxytempol [extracellular space] ⇌ 4-Dehydroxytempol [periplasm]

78. 4-OH-midazolam-glucuronide diffusion extracellular to periplasm
   4-OH-midazolam-glucuronide [extracellular space] ⇌ 4-OH-midazolam-glucuronide [periplasm]

79. Glucuronate transport in via proton symport 4-OH-midazolam-glucuronide, periplasmatic
   4-OH-midazolam-glucuronide [periplasm] + H+ [periplasm] → 4-OH-midazolam-glucuronide [cytosol] + H+ [cytosol]

80. beta-glucuronidase reaction product export 4-OH-midazolam, periplasmatic
   4-OH-midazolam [cytosol] → 4-OH-midazolam [periplasm]

81. 4-OH-midazolam diffusion extracellular to periplasm
   4-OH-midazolam [extracellular space] ⇌ 4-OH-midazolam [periplasm]

82. 4-Hydroxydiclofenac Glucuronide diffusion extracellular to periplasm
   4-Hydroxydiclofenac Glucuronide [extracellular space] ⇌ 4-Hydroxydiclofenac Glucuronide [periplasm]

83. Glucuronate transport in via proton symport 4-Hydroxydiclofenac Glucuronide, periplasmatic
   4-Hydroxydiclofenac Glucuronide [periplasm] + H+ [periplasm] → 4-Hydroxydiclofenac Glucuronide [cytosol] + H+ [cytosol]

84. beta-glucuronidase reaction product export 4-Hydroxydiclofenac, periplasmatic
   4-Hydroxydiclofenac [cytosol] → 4-Hydroxydiclofenac [periplasm]

85. 4-Hydroxydiclofenac diffusion extracellular to periplasm
   4-Hydroxydiclofenac [extracellular space] ⇌ 4-Hydroxydiclofenac [periplasm]

86. 4-Hydroxybenzyl Ketoprofen Glucuronide diffusion extracellular to periplasm
   4-Hydroxybenzyl Ketoprofen Glucuronide [extracellular space] ⇌ 4-Hydroxybenzyl Ketoprofen Glucuronide [periplasm]

87. Glucuronate transport in via proton symport 4-Hydroxybenzyl Ketoprofen Glucuronide, periplasmatic
   4-Hydroxybenzyl Ketoprofen Glucuronide [periplasm] + H+ [periplasm] → 4-Hydroxybenzyl Ketoprofen Glucuronide [cytosol] + H+ [cytosol]

88. beta-glucuronidase reaction product export 4-Hydroxybenzyl Ketoprofen, periplasmatic
   4-Hydroxybenzyl Ketoprofen [cytosol] → 4-Hydroxybenzyl Ketoprofen [periplasm]

89. 4-Hydroxybenzyl Ketoprofen diffusion extracellular to periplasm
   4-Hydroxybenzyl Ketoprofen [extracellular space] ⇌ 4-Hydroxybenzyl Ketoprofen [periplasm]

90. 4-Hydroxy Levamisole Glucuronide diffusion extracellular to periplasm
   4-Hydroxy Levamisole Glucuronide [extracellular space] ⇌ 4-Hydroxy Levamisole Glucuronide [periplasm]

91. Glucuronate transport in via proton symport 4-Hydroxy Levamisole Glucuronide, periplasmatic
   4-Hydroxy Levamisole Glucuronide [periplasm] + H+ [periplasm] → 4-Hydroxy Levamisole Glucuronide [cytosol] + H+ [cytosol]

92. beta-glucuronidase reaction product export 4-Hydroxy Levamisole (M1), periplasmatic
   4-Hydroxy Levamisole (M1) [cytosol] → 4-Hydroxy Levamisole (M1) [periplasm]

93. 4-Hydroxy Levamisole (M1) diffusion extracellular to periplasm
   4-Hydroxy Levamisole (M1) [extracellular space] ⇌ 4-Hydroxy Levamisole (M1) [periplasm]

94. 4-Hydroxymethamphetamine Glucuronide diffusion extracellular to periplasm
   4-Hydroxymethamphetamine Glucuronide [extracellular space] ⇌ 4-Hydroxymethamphetamine Glucuronide [periplasm]

95. Glucuronate transport in via proton symport 4-Hydroxymethamphetamine Glucuronide, periplasmatic
   4-Hydroxymethamphetamine Glucuronide [periplasm] + H+ [periplasm] → 4-Hydroxymethamphetamine Glucuronide [cytosol] + H+ [cytosol]

96. beta-glucuronidase reaction product export 4-Hydroxymethamphetamine, periplasmatic
   4-Hydroxymethamphetamine [cytosol] → 4-Hydroxymethamphetamine [periplasm]

97. 4-Hydroxymethamphetamine diffusion extracellular to periplasm
   4-Hydroxymethamphetamine [extracellular space] ⇌ 4-Hydroxymethamphetamine [periplasm]

98. 4-Hydroxypropranolol Glucuronide diffusion extracellular to periplasm
   4-Hydroxypropranolol Glucuronide [extracellular space] ⇌ 4-Hydroxypropranolol Glucuronide [periplasm]

99. Glucuronate transport in via proton symport 4-Hydroxypropranolol Glucuronide, periplasmatic
   4-Hydroxypropranolol Glucuronide [periplasm] + H+ [periplasm] → 4-Hydroxypropranolol Glucuronide [cytosol] + H+ [cytosol]

100. beta-glucuronidase reaction product export 4-Hydroxypropanolol, periplasmatic
   4-Hydroxypropanolol [cytosol] → 4-Hydroxypropanolol [periplasm]

101. 4-Hydroxypropanolol diffusion extracellular to periplasm
   4-Hydroxypropanolol [extracellular space] ⇌ 4-Hydroxypropanolol [periplasm]

102. 4-Hydroxy Triazolam Glucuronide diffusion extracellular to periplasm
   4-Hydroxy Triazolam Glucuronide [extracellular space] ⇌ 4-Hydroxy Triazolam Glucuronide [periplasm]

103. Glucuronate transport in via proton symport 4-Hydroxy Triazolam Glucuronide, periplasmatic
   4-Hydroxy Triazolam Glucuronide [periplasm] + H+ [periplasm] → 4-Hydroxy Triazolam Glucuronide [cytosol] + H+ [cytosol]

104. beta-glucuronidase reaction product export 4-Hydroxytriazolam, periplasmatic
   4-Hydroxytriazolam [cytosol] → 4-Hydroxytriazolam [periplasm]

105. 4-Hydroxytriazolam diffusion extracellular to periplasm
   4-Hydroxytriazolam [extracellular space] ⇌ 4-Hydroxytriazolam [periplasm]

106. 4-Hydroxyvoriconazole Glucuronide diffusion extracellular to periplasm
   4-Hydroxyvoriconazole Glucuronide [extracellular space] ⇌ 4-Hydroxyvoriconazole Glucuronide [periplasm]

107. Glucuronate transport in via proton symport 4-Hydroxyvoriconazole Glucuronide, periplasmatic
   4-Hydroxyvoriconazole Glucuronide [periplasm] + H+ [periplasm] → 4-Hydroxyvoriconazole Glucuronide [cytosol] + H+ [cytosol]

108. beta-glucuronidase reaction product export 4-Hydroxyvoriconazole, periplasmatic
   4-Hydroxyvoriconazole [cytosol] → 4-Hydroxyvoriconazole [periplasm]

109. 4-Hydroxyvoriconazole diffusion extracellular to periplasm
   4-Hydroxyvoriconazole [extracellular space] ⇌ 4-Hydroxyvoriconazole [periplasm]

110. 5-aminosalicylic acid (Mesalamine) diffusion extracellular to periplasm
   5-Aminosalicylic Acid (Mesalamine) [extracellular space] ⇌ 5-Aminosalicylic Acid (Mesalamine) [periplasm]

111. 5-aminosalicylic acid permease, periplasmatic
   5-Aminosalicylic Acid (Mesalamine) [periplasm] ⇌ 5-Aminosalicylic Acid (Mesalamine) [cytosol]

112. 5-Fluorouracil diffusion extracellular to periplasm
   5-Fluorouracil [extracellular space] ⇌ 5-Fluorouracil [periplasm]

113. 5-Fluorouracil transport via Faciliated Diffusion, periplasmatic
   5-Fluorouracil [periplasm] ⇌ 5-Fluorouracil [cytosol]

114. 5-Methyltetrahydrofolate diffusion extracellular to periplasm
   5-Methyltetrahydrofolate [extracellular space] ⇌ 5-Methyltetrahydrofolate [periplasm]

115. 5-hydroxy-fluvastatin-glucuronide diffusion extracellular to periplasm
   5-hydroxy-fluvastatin-glucuronide [extracellular space] ⇌ 5-hydroxy-fluvastatin-glucuronide [periplasm]

116. Glucuronate transport in via proton symport 5-hydroxy-fluvastatin-glucuronide, periplasmatic
   5-hydroxy-fluvastatin-glucuronide [periplasm] + H+ [periplasm] → 5-hydroxy-fluvastatin-glucuronide [cytosol] + H+ [cytosol]

117. beta-glucuronidase reaction product export 5-hydroxy-fluvastatin, periplasmatic
   5-hydroxy-fluvastatin [cytosol] → 5-hydroxy-fluvastatin [periplasm]

118. 5-hydroxy-fluvastatin diffusion extracellular to periplasm
   5-hydroxy-fluvastatin [extracellular space] ⇌ 5-hydroxy-fluvastatin [periplasm]

119. 5-Hydroxy-Sulfapyridine-O-Glucuronide diffusion extracellular to periplasm
   5-Hydroxy-Sulfapyridine-O-Glucuronide [extracellular space] ⇌ 5-Hydroxy-Sulfapyridine-O-Glucuronide [periplasm]

120. Glucuronate transport in via proton symport 5-Hydroxy-Sulfapyridine-O-Glucuronide, periplasmatic
   5-Hydroxy-Sulfapyridine-O-Glucuronide [periplasm] + H+ [periplasm] → 5-Hydroxy-Sulfapyridine-O-Glucuronide [cytosol] + H+ [cytosol]

121. beta-glucuronidase reaction product export 5-Hydroxy-Sulfapyridine, periplasmatic
   5-Hydroxy-Sulfapyridine [cytosol] → 5-Hydroxy-Sulfapyridine [periplasm]

122. 5-Hydroxy-Sulfapyridine diffusion extracellular to periplasm
   5-Hydroxy-Sulfapyridine [extracellular space] ⇌ 5-Hydroxy-Sulfapyridine [periplasm]

123. 6-beta-OH-gliclazide-glucuronide diffusion extracellular to periplasm
   6-beta-OH-gliclazide-glucuronide [extracellular space] ⇌ 6-beta-OH-gliclazide-glucuronide [periplasm]

124. Glucuronate transport in via proton symport 6-beta-OH-gliclazide-glucuronide, periplasmatic
   6-beta-OH-gliclazide-glucuronide [periplasm] + H+ [periplasm] → 6-beta-OH-gliclazide-glucuronide [cytosol] + H+ [cytosol]

125. beta-glucuronidase reaction product export 6-beta-OH-gliclazide, periplasmatic
   6-beta-OH-gliclazide [cytosol] → 6-beta-OH-gliclazide [periplasm]

126. 6-beta-OH-gliclazide diffusion extracellular to periplasm
   6-beta-OH-gliclazide [extracellular space] ⇌ 6-beta-OH-gliclazide [periplasm]

127. 6-hydroxy-fluvastatin-glucuronide diffusion extracellular to periplasm
   6-hydroxy-fluvastatin-glucuronide [extracellular space] ⇌ 6-hydroxy-fluvastatin-glucuronide [periplasm]

128. Glucuronate transport in via proton symport 6-hydroxy-fluvastatin-glucuronide, periplasmatic
   6-hydroxy-fluvastatin-glucuronide [periplasm] + H+ [periplasm] → 6-hydroxy-fluvastatin-glucuronide [cytosol] + H+ [cytosol]

129. beta-glucuronidase reaction product export 6-hydroxy-fluvastatin, periplasmatic
   6-hydroxy-fluvastatin [cytosol] → 6-hydroxy-fluvastatin [periplasm]

130. 6-hydroxy-fluvastatin diffusion extracellular to periplasm
   6-hydroxy-fluvastatin [extracellular space] ⇌ 6-hydroxy-fluvastatin [periplasm]

131. 7-Aminoclonazepam diffusion extracellular to periplasm
   7-Aminoclonazepam [extracellular space] ⇌ 7-Aminoclonazepam [periplasm]

132. 7-beta-OH-gliclazide-glucuronide diffusion extracellular to periplasm
   7-beta-OH-gliclazide-glucuronide [extracellular space] ⇌ 7-beta-OH-gliclazide-glucuronide [periplasm]

133. Glucuronate transport in via proton symport (in),7-beta-OH-gliclazide-glucuronide, periplasmatic
   7-beta-OH-gliclazide-glucuronide [periplasm] + H+ [periplasm] → 7-beta-OH-gliclazide-glucuronide [cytosol] + H+ [cytosol]

134. beta-glucuronidase reaction product export,7-beta-OH-gliclazide, periplasmatic
   7-beta-OH-gliclazide [cytosol] → 7-beta-OH-gliclazide [periplasm]

135. 7-beta-OH-gliclazide diffusion extracellular to periplasm
   7-beta-OH-gliclazide [extracellular space] ⇌ 7-beta-OH-gliclazide [periplasm]

136. 7-Dehydrochenodeoxycholate diffusion extracellular to periplasm
   7-Dehydrochenodeoxycholate [extracellular space] ⇌ 7-Dehydrochenodeoxycholate [periplasm]

137. 3alpha,12alpha-Dihydroxy-7-oxo-5beta-cholanate diffusion extracellular to periplasm
   3alpha,12alpha-Dihydroxy-7-oxo-5beta-cholanate [extracellular space] ⇌ 3alpha,12alpha-Dihydroxy-7-oxo-5beta-cholanate [periplasm]

138. Bile acid transport, 7-Dehydrocholate, periplasmatic
   3alpha,12alpha-Dihydroxy-7-oxo-5beta-cholanate [periplasm] + H+ [periplasm] ⇌ 3alpha,12alpha-Dihydroxy-7-oxo-5beta-cholanate [cytosol] + H+ [cytosol]

139. 7-hydroxy-Efavirenz Glucuronide diffusion extracellular to periplasm
   7-hydroxy-Efavirenz Glucuronide [extracellular space] ⇌ 7-hydroxy-Efavirenz Glucuronide [periplasm]

140. Glucuronate transport in via proton symport 7-hydroxy-Efavirenz Glucuronide, periplasmatic
   7-hydroxy-Efavirenz Glucuronide [periplasm] + H+ [periplasm] → 7-hydroxy-Efavirenz Glucuronide [cytosol] + H+ [cytosol]

141. beta-glucuronidase reaction product export 7-hydroxy-Efavirenz, periplasmatic
   7-hydroxy-Efavirenz [cytosol] → 7-hydroxy-Efavirenz [periplasm]

142. 7-hydroxy-Efavirenz diffusion extracellular to periplasm
   7-hydroxy-Efavirenz [extracellular space] ⇌ 7-hydroxy-Efavirenz [periplasm]

143. 8,14-Dihydroxyefavirenz Glucuronide diffusion extracellular to periplasm
   8,14-Dihydroxyefavirenz Glucuronide [extracellular space] ⇌ 8,14-Dihydroxyefavirenz Glucuronide [periplasm]

144. Glucuronate transport in via proton symport 8 14-Dihydroxyefavirenz Glucuronide, periplasmatic
   8,14-Dihydroxyefavirenz Glucuronide [periplasm] + H+ [periplasm] → 8,14-Dihydroxyefavirenz Glucuronide [cytosol] + H+ [cytosol]

145. beta-glucuronidase reaction product export 8 14-Dihydroxyefavirenz, periplasmatic
   8,14-Dihydroxyefavirenz [cytosol] → 8,14-Dihydroxyefavirenz [periplasm]

146. 8,14-Dihydroxyefavirenz diffusion extracellular to periplasm
   8,14-Dihydroxyefavirenz [extracellular space] ⇌ 8,14-Dihydroxyefavirenz [periplasm]

147. 8-hydroxy-Efavirenz Glucuronide diffusion extracellular to periplasm
   8-hydroxy-Efavirenz Glucuronide [extracellular space] ⇌ 8-hydroxy-Efavirenz Glucuronide [periplasm]

148. Glucuronate transport in via proton symport 8-hydroxy-Efavirenz Glucuronide, periplasmatic
   8-hydroxy-Efavirenz Glucuronide [periplasm] + H+ [periplasm] → 8-hydroxy-Efavirenz Glucuronide [cytosol] + H+ [cytosol]

149. beta-glucuronidase reaction product export 8-hydroxy-Efavirenz, periplasmatic
   8-hydroxy-Efavirenz [cytosol] → 8-hydroxy-Efavirenz [periplasm]

150. 8-hydroxy-Efavirenz diffusion extracellular to periplasm
   8-hydroxy-Efavirenz [extracellular space] ⇌ 8-hydroxy-Efavirenz [periplasm]

151. N-Acetyl-5-Aminosalicylic Acid permease, periplasmatic
   N-Acetyl-5-Aminosalicylic Acid [cytosol] ⇌ N-Acetyl-5-Aminosalicylic Acid [periplasm]

152. N-Acetyl-5-Aminosalicylic Acid diffusion extracellular to periplasm
   N-Acetyl-5-Aminosalicylic Acid [extracellular space] ⇌ N-Acetyl-5-Aminosalicylic Acid [periplasm]

153. acetoacetate diffusion extracellular to periplasm
   Acetoacetate [extracellular space] ⇌ Acetoacetate [periplasm]

154. Acetoacetate Transport via Proton Symport, periplasmatic
   Acetoacetate [periplasm] + H+ [periplasm] ⇌ Acetoacetate [cytosol] + H+ [cytosol]

155. acetaldehyde diffusion extracellular to periplasm
   Acetaldehyde [extracellular space] ⇌ Acetaldehyde [periplasm]

156. Acetaldehyde Reversible Transport, periplasmatic
   Acetaldehyde [periplasm] ⇌ Acetaldehyde [cytosol]

157. N-acetyl-D-glucosamine diffusion extracellular to periplasm
   N-acetyl-D-glucosamine [extracellular space] ⇌ N-acetyl-D-glucosamine [periplasm]

158. N-Acetyl-D-glucosamine transport via PEP:Pyr PTS, periplasmatic
   N-acetyl-D-glucosamine [periplasm] + Phosphoenolpyruvate [cytosol] → N-acetyl-D-glucosamine 6-phosphate(2-) [cytosol] + Pyruvate [cytosol]

159. N-Acetylisoniazid permease, periplasmatic
   N-Acetylisoniazid [cytosol] ⇌ N-Acetylisoniazid [periplasm]

160. N-Acetylisoniazid diffusion extracellular to periplasm
   N-Acetylisoniazid [extracellular space] ⇌ N-Acetylisoniazid [periplasm]

161. Acetaminophen glucuronide diffusion extracellular to periplasm
   Acetaminophen glucuronide [extracellular space] ⇌ Acetaminophen glucuronide [periplasm]

162. Glucuronate transport in via proton symport Acetaminophen glucuronide, periplasmatic
   Acetaminophen glucuronide [periplasm] + H+ [periplasm] → Acetaminophen glucuronide [cytosol] + H+ [cytosol]

163. Acetaminophen Glucuronide diffusion extracellular to periplasm
   Acetaminophen Glucuronide [extracellular space] ⇌ Acetaminophen Glucuronide [periplasm]

164. Glucuronate transport in via proton symport Acetaminophen Glucuronide, periplasmatic
   Acetaminophen Glucuronide [periplasm] + H+ [periplasm] → Acetaminophen Glucuronide [cytosol] + H+ [cytosol]

165. beta-glucuronidase reaction product export Acetaminophen, periplasmatic
   acetaminophen/ paracetamol [cytosol] → acetaminophen/ paracetamol [periplasm]

166. acetaminophen/ paracetamol diffusion extracellular to periplasm
   acetaminophen/ paracetamol [extracellular space] ⇌ acetaminophen/ paracetamol [periplasm]

167. Acetyl 4-Aminobenzoylglycine Glucuronide diffusion extracellular to periplasm
   Acetyl 4-Aminobenzoylglycine Glucuronide [extracellular space] ⇌ Acetyl 4-Aminobenzoylglycine Glucuronide [periplasm]

168. Glucuronate transport in via proton symport Acetyl 4-Aminobenzoylglycine Glucuronide, periplasmatic
   Acetyl 4-Aminobenzoylglycine Glucuronide [periplasm] + H+ [periplasm] → Acetyl 4-Aminobenzoylglycine Glucuronide [cytosol] + H+ [cytosol]

169. beta-glucuronidase reaction product export Acetyl 4-Aminobenzoylglycine, periplasmatic
   Acetyl 4-Aminobenzoylglycine [cytosol] → Acetyl 4-Aminobenzoylglycine [periplasm]

170. Acetyl 4-Aminobenzoylglycine diffusion extracellular to periplasm
   Acetyl 4-Aminobenzoylglycine [extracellular space] ⇌ Acetyl 4-Aminobenzoylglycine [periplasm]

171. acetate diffusion extracellular to periplasm
   Acetate [extracellular space] ⇌ Acetate [periplasm]

172. acetate transporter, periplasmatic
   Acetate [periplasm] ⇌ Acetate [cytosol]

173. Adenosine diffusion extracellular to periplasm
   Adenosine [extracellular space] ⇌ Adenosine [periplasm]

174. Adenosine Transport Cnt3, periplasmatic
   Adenosine [periplasm] + H+ [periplasm] ⇌ Adenosine [cytosol] + H+ [cytosol]

175. Adenosylcobalamin diffusion extracellular to periplasm
   Adenosylcobalamin [extracellular space] ⇌ Adenosylcobalamin [periplasm]

176. Adenosylcobalamin transport via ABC system, periplasmatic
   Adenosylcobalamin [periplasm] + ATP [cytosol] + H2O [cytosol] → Adenosylcobalamin [cytosol] + ADP [cytosol] + H+ [cytosol] + phosphate [cytosol]

177. Release of B12 by SIMPle Diffusion, periplasmatic
   Adenosylcobalamin [cytosol] → Adenosylcobalamin [periplasm]

178. 2-Oxoglutarate diffusion extracellular to periplasm
   2-Oxoglutarate [extracellular space] ⇌ 2-Oxoglutarate [periplasm]

179. 2-oxoglutarate reversible transport via symport, periplasmatic
   2-Oxoglutarate [periplasm] + H+ [periplasm] ⇌ 2-Oxoglutarate [cytosol] + H+ [cytosol]

180. L-alanyl-L-aspartate diffusion extracellular to periplasm
   L-alanyl-L-aspartate [extracellular space] ⇌ L-alanyl-L-aspartate [periplasm]

181. L-alanyl-L-aspartate transport via ABC system, periplasmatic
   L-alanyl-L-aspartate [periplasm] + ATP [cytosol] + H2O [cytosol] → ADP [cytosol] + L-alanyl-L-aspartate [cytosol] + H+ [cytosol] + phosphate [cytosol]

182. L-alanyl-L-glutamine diffusion extracellular to periplasm
   L-alanyl-L-glutamine [extracellular space] ⇌ L-alanyl-L-glutamine [periplasm]

183. L-alanyl-L-glutamine transport via ABC system, periplasmatic
   L-alanyl-L-glutamine [periplasm] + ATP [cytosol] + H2O [cytosol] → ADP [cytosol] + L-alanyl-L-glutamine [cytosol] + H+ [cytosol] + phosphate [cytosol]

184. L-alanyl-L-glutamate diffusion extracellular to periplasm
   L-alanyl-L-glutamate [extracellular space] ⇌ L-alanyl-L-glutamate [periplasm]

185. L-alanyl-L-glutamate transport via ABC system, periplasmatic
   L-alanyl-L-glutamate [periplasm] + ATP [cytosol] + H2O [cytosol] → ADP [cytosol] + L-alanyl-L-glutamate [cytosol] + H+ [cytosol] + phosphate [cytosol]

186. L-alanylglycine diffusion extracellular to periplasm
   L-alanylglycine [extracellular space] ⇌ L-alanylglycine [periplasm]

187. L-alanylglycine transport via ABC system, periplasmatic
   L-alanylglycine [periplasm] + ATP [cytosol] + H2O [cytosol] → ADP [cytosol] + L-alanylglycine [cytosol] + H+ [cytosol] + phosphate [cytosol]

188. L-alanyl-L-histidine diffusion extracellular to periplasm
   L-alanyl-L-histidine [extracellular space] ⇌ L-alanyl-L-histidine [periplasm]

189. L-alanyl-L-histidine transport via ABC system, periplasmatic
   L-alanyl-L-histidine [periplasm] + ATP [cytosol] + H2O [cytosol] → ADP [cytosol] + L-alanyl-L-histidine [cytosol] + H+ [cytosol] + phosphate [cytosol]

190. L-alanyl-L-leucine diffusion extracellular to periplasm
   L-alanyl-L-leucine [extracellular space] ⇌ L-alanyl-L-leucine [periplasm]

191. L-alanyl-L-leucine transport via ABC system, periplasmatic
   L-alanyl-L-leucine [periplasm] + ATP [cytosol] + H2O [cytosol] → ADP [cytosol] + L-alanyl-L-leucine [cytosol] + H+ [cytosol] + phosphate [cytosol]

192. L-alanyl-L-threonine diffusion extracellular to periplasm
   L-alanyl-L-threonine [extracellular space] ⇌ L-alanyl-L-threonine [periplasm]

193. L-alanyl-L-threonine transport via ABC system, periplasmatic
   L-alanyl-L-threonine [periplasm] + ATP [cytosol] + H2O [cytosol] → ADP [cytosol] + L-alanyl-L-threonine [cytosol] + H+ [cytosol] + phosphate [cytosol]

194. D-alanine diffusion extracellular to periplasm
   D-alanine [extracellular space] ⇌ D-alanine [periplasm]

195. D-Alanine Transport via Proton Symport, periplasmatic
   D-alanine [periplasm] + H+ [periplasm] ⇌ D-alanine [cytosol] + H+ [cytosol]

196. L-alanine diffusion extracellular to periplasm
   L-alanine [extracellular space] ⇌ L-alanine [periplasm]

197. Transport of Alanine via Pat4, periplasmatic
   L-alanine [periplasm] ⇌ L-alanine [cytosol]

198. L-alanine transport in via proton symport, periplasmatic
   L-alanine [periplasm] + H+ [periplasm] → L-alanine [cytosol] + H+ [cytosol]

199. Allantoin diffusion extracellular to periplasm
   Allantoin [extracellular space] ⇌ Allantoin [periplasm]

200. Allatoin transport in via proton symport, periplasmatic
   Allantoin [periplasm] + H+ [periplasm] ⇌ Allantoin [cytosol] + H+ [cytosol]

201. 4-Hydroxyalprazolam Glucuronide diffusion extracellular to periplasm
   4-Hydroxyalprazolam Glucuronide [extracellular space] ⇌ 4-Hydroxyalprazolam Glucuronide [periplasm]

202. Glucuronate transport in via proton symport 4-Hydroxyalprazolam Glucuronide, periplasmatic
   4-Hydroxyalprazolam Glucuronide [periplasm] + H+ [periplasm] → 4-Hydroxyalprazolam Glucuronide [cytosol] + H+ [cytosol]

203. beta-glucuronidase reaction product export 4-Hydroxyalprazolam, periplasmatic
   4-Hydroxyalprazolam [cytosol] → 4-Hydroxyalprazolam [periplasm]

204. 4-Hydroxyalprazolam diffusion extracellular to periplasm
   4-Hydroxyalprazolam [extracellular space] ⇌ 4-Hydroxyalprazolam [periplasm]

205. Alpha-Hydroxyalprazolam Glucuronide diffusion extracellular to periplasm
   Alpha-Hydroxyalprazolam Glucuronide [extracellular space] ⇌ Alpha-Hydroxyalprazolam Glucuronide [periplasm]

206. Glucuronate transport in via proton symport Alpha-Hydroxyalprazolam Glucuronide, periplasmatic
   Alpha-Hydroxyalprazolam Glucuronide [periplasm] + H+ [periplasm] → Alpha-Hydroxyalprazolam Glucuronide [cytosol] + H+ [cytosol]

207. beta-glucuronidase reaction product export Alpha-Hydroxyalprazolam, periplasmatic
   Alpha-Hydroxyalprazolam [cytosol] → Alpha-Hydroxyalprazolam [periplasm]

208. Alpha-Hydroxyalprazolam diffusion extracellular to periplasm
   Alpha-Hydroxyalprazolam [extracellular space] ⇌ Alpha-Hydroxyalprazolam [periplasm]

209. Desmethylalfentanil Glucuronide (AM14 Glucuronide) diffusion extracellular to periplasm
   Desmethylalfentanil Glucuronide (AM14 Glucuronide) [extracellular space] ⇌ Desmethylalfentanil Glucuronide (AM14 Glucuronide) [periplasm]

210. Glucuronate transport in via proton symport Desmethylalfentanil Glucuronide (AM14 Glucuronide), periplasmatic
   Desmethylalfentanil Glucuronide (AM14 Glucuronide) [periplasm] + H+ [periplasm] → Desmethylalfentanil Glucuronide (AM14 Glucuronide) [cytosol] + H+ [cytosol]

211. beta-glucuronidase reaction product export Desmethylalfentanil (AM14), periplasmatic
   Desmethylalfentanil (AM14) [cytosol] → Desmethylalfentanil (AM14) [periplasm]

212. Desmethylalfentanil (AM14) diffusion extracellular to periplasm
   Desmethylalfentanil (AM14) [extracellular space] ⇌ Desmethylalfentanil (AM14) [periplasm]